One subsystem of AGORA2 Treponema denticola ATCC 35404, a genome-scale metabolic model of Treponema denticola ATCC 35404, version 2.01: 8 reactions.

reaction | equation | compartment | EC | gene rule | PMID
2-hydroxyglutarate dehydrogenase | 2-Oxoglutarate + H+ + NADH ⇌ 2-hydroxyglutarate + NAD+ | cytosol | 1.1.99.2 | - | -
(E)-Glutaconate CoA-transferase (2-hydroxyglutarate) | 2-hydroxyglutarate + Acetyl-CoA + H+ ⇌ 2-hydroxyglutaryl-CoA + Acetate | cytosol | 2.8.3.12 | - | -
2-hydroxyglutaryl-CoA dehydratase | 2-hydroxyglutaryl-CoA → Glutaconoyl-CoA + H2O | cytosol | - | - | -
Glutaconyl-CoA decarboxylase, periplasmatic | Glutaconoyl-CoA [cytosol] + Sodium [cytosol] → crotonoyl-CoA(4-) [cytosol] + CO2 [cytosol] + Sodium [periplasm] | several | - | - | -
acyl-CoA dehydrogenase (butanoyl-CoA) | crotonoyl-CoA(4-) + H+ + NADH ⇌ Butanoyl-CoA + NAD+ | cytosol | 1.3.8.1 | - | -
Butyryl-CoA:acetate CoA-transferase | Acetate + Butanoyl-CoA → Acetyl-CoA + Butyrate | cytosol | 2.8.3.8 | - | -
(E)-Glutaconate CoA-transferase (glutarate) | Acetyl-CoA + Glutarate ⇌ Acetate + glutaryl-CoA(5-) | cytosol | 2.8.3.12 | - | -
Glutaryl-CoA dehydrogenase | FAD + glutaryl-CoA(5-) + H+ → FADH2 + Glutaconoyl-CoA | cytosol | 1.3.99.32 | - | -

Subsystem: Butanoate metabolism